Rectum.out.p_ctg.gfa.seq.fa.len.circular.fa.058 (ParkinsonLab/ChickenGIT_modeling): formate assimilation into 5,10-methylenetetrahydrofolate
Organism: an organism or community that the file does not name
3 reactions and 2 genes.

- ATP + Formate + Tetrahydrofolate => Phosphate + ADP + 10-Formyltetrahydrofolate in the cytosol. Formate:tetrahydrofolate ligase (ADP-forming) (EC 6.3.4.3), encoded by Rectum_out_p_ctg_gfa_seq_fa_len_circular_980239_978584.
- H2O + 5-10-Methenyltetrahydrofolate <=> H+ + 10-Formyltetrahydrofolate in the cytosol. 5,10-Methenyltetrahydrofolate 5-hydrolase(decyclizing) (EC 3.5.4.9), encoded by Rectum_out_p_ctg_gfa_seq_fa_len_circular_288265_289104.
- NADP + 5-10-Methylenetetrahydrofolate <=> NADPH + 5-10-Methenyltetrahydrofolate in the cytosol. 5,10-methylenetetrahydrofolate:NADP+ oxidoreductase (EC 1.5.1.5), encoded by Rectum_out_p_ctg_gfa_seq_fa_len_circular_288265_289104.

Genes: Rectum_out_p_ctg_gfa_seq_fa_len_circular_980239_978584, Rectum_out_p_ctg_gfa_seq_fa_len_circular_288265_289104